SRR22360817_bin.3 (ParkinsonLab/Chicken_microbiome): Bifidobacterium shunt
Organism: an organism or community that the file does not name
10 reactions and 3 genes.
The model file names no subsystems; reactions are grouped by the subsystem or pathway that their identifiers have in BiGG, VMH, KEGG or MetaCyc, so a group may be only a fragment of its pathway.

reaction | equation | compartment | EC | gene rule | PMID
ATP:pyruvate 2-O-phosphotransferase | H+ + ADP + Phosphoenolpyruvate => ATP + Pyruvate | cytosol | 2.7.1.40 | k141_129571_5412_4048 | -
ATP:acetate phosphotransferase | ATP + Acetate <=> ADP + Acetylphosphate | cytosol | 2.7.2.1 | k141_17901_5756_6937 | -
GTP:pyruvate 2-O-phosphotransferase | H+ + Phosphoenolpyruvate + GDP => Pyruvate + GTP | cytosol | 2.7.1.40 | k141_129571_5412_4048 | -
CTP:pyruvate 2-O-phosphotransferase | H+ + Phosphoenolpyruvate + CDP => Pyruvate + CTP | cytosol | 2.7.1.40 | k141_129571_5412_4048 | -
UTP:pyruvate 2-O-phosphotransferase | H+ + Phosphoenolpyruvate + UDP => Pyruvate + UTP | cytosol | 2.7.1.40 | k141_129571_5412_4048 | -
ITP:pyruvate 2-O-phosphotransferase | H+ + Phosphoenolpyruvate + IDP => Pyruvate + ITP | cytosol | 2.7.1.40 | k141_129571_5412_4048 | -
dATP:pyruvate 2-O-phosphotransferase | H+ + Phosphoenolpyruvate + dADP => Pyruvate + dATP | cytosol | 2.7.1.40 | k141_129571_5412_4048 | -
ATP:3-phospho-D-glycerate 1-phosphotransferase | ATP + 3-Phosphoglycerate <=> ADP + 1,3-Bisphospho-D-glycerate | cytosol | 2.7.2.3 | k141_20708_341_1528 | -
dGTP:pyruvate 2-O-phosphotransferase | H+ + Phosphoenolpyruvate + dGDP => Pyruvate + dGTP | cytosol | 2.7.1.40 | k141_129571_5412_4048 | -
NTP:pyruvate O2-phosphotransferase | H+ + Phosphoenolpyruvate + NDP => Pyruvate + NTP | cytosol | 2.7.1.40 | k141_129571_5412_4048 | -

Genes: k141_129571_5412_4048, k141_17901_5756_6937, k141_20708_341_1528